VITAMIN A METABOLISM in an organism or community that the file does not name
Subsystem of Reduced_model_CF_ZeLa_P2_Bio147 (LewisLabUCSD/iCHO3K), a genome-scale metabolic model of an organism or community that the file does not name. It holds 4 reactions and 4 genes.

reaction | equation | compartment | EC | gene rule | PMID
LRAT1: Lecithin retinol acyltransferase (11-cis) | phosphatidylcholine + 11-cis-retinol → lysophosphatidylcholine + fatty acid 11-cis-retinol | cytosol | - | Lrat or Awat2 or Dgat1 | -
RETH2: retinyl ester hydrolase (11-cis) | h2o + fatty acid 11-cis-retinol → H+ + r total 2 position + 11-cis-retinol | cytosol | - | Rpe65 | -
LRAT2: Lecithin retinol acyltransferase (9-cis) | phosphatidylcholine + 9-cis-retinol → lysophosphatidylcholine + fatty acid 9-cis-retinol | cytosol | - | Awat2 or Dgat1 | -
RETH1: retinyl ester hydrolase (9-cis) | h2o + fatty acid 9-cis-retinol → H+ + r total 2 position + 9-cis-retinol | cytosol | - | Rpe65 | -

Genes: Lrat, Awat2, Dgat1, Rpe65